Metabolic pathways - Paenibacillus chitinolyticus (part 1 of 8)
KEGG pathway pchi01100
Organism: Paenibacillus chitinolyticus (Prokaryotes > Bacteria > Bacilli > Paenibacillus)
The steps and any description are KEGG's general ones. This genome's genes are matched to them by orthology.
Class: Pathway map

[Fatty acid biosynthesis, elongation (module M00083, complete in this genome)]
(1) Acetyl-[acyl-carrier protein] + Malonyl-[acyl-carrier protein] <=> Acetoacetyl-[acp]. Acetyl-[acyl-carrier protein] + Malonyl-[acyl-carrier protein] <=> Acetoacetyl-[acp] + CO2 + Acyl-carrier protein (R04355, EC 2.3.1.179). Catalysed by 3-oxoacyl-[acyl-carrier-protein] synthase II: PC41400_06620, PC41400_13835, fabF (PC41400_20320), fabF (PC41400_21885).
(2) Acetoacetyl-[acp] <=> (3R)-3-Hydroxybutanoyl-[acyl-carrier protein]. (3R)-3-Hydroxybutanoyl-[acyl-carrier protein] + NADP+ <=> Acetoacetyl-[acp] + NADPH + H+ (R04533, EC 1.1.1.100). Catalysed by 3-oxoacyl-[acyl-carrier protein] reductase: PC41400_01255, PC41400_01385, PC41400_01460, PC41400_06635, PC41400_09525, PC41400_15425, PC41400_15995, PC41400_16095, PC41400_19580, PC41400_21100, PC41400_21895, fabG (PC41400_25545).
(3) (3R)-3-Hydroxybutanoyl-[acyl-carrier protein] <=> But-2-enoyl-[acyl-carrier protein]. (3R)-3-Hydroxybutanoyl-[acyl-carrier protein] <=> But-2-enoyl-[acyl-carrier protein] + H2O (R04428, EC 4.2.1.59). Catalysed by 3-hydroxyacyl-[acyl-carrier-protein] dehydratase: fabZ (PC41400_02560), PC41400_06540, PC41400_06545.
(4) But-2-enoyl-[acyl-carrier protein] <=> Butyryl-[acp]. Butyryl-[acp] + NAD+ <=> But-2-enoyl-[acyl-carrier protein] + NADH + H+ (R04429, EC 1.3.1.9). Catalysed by enoyl-[acyl-carrier protein] reductase I: PC41400_27540. Alternatively: Butyryl-[acp] + NADP+ <=> But-2-enoyl-[acyl-carrier protein] + NADPH + H+ (R04430, EC 1.3.1.10). Catalysed by enoyl-[acyl-carrier protein] reductase I: PC41400_27540.
(5) Butyryl-[acp] + Malonyl-[acyl-carrier protein] <=> 3-Oxohexanoyl-[acp]. Butyryl-[acp] + Malonyl-[acyl-carrier protein] <=> 3-Oxohexanoyl-[acp] + CO2 + Acyl-carrier protein (R04952, EC 2.3.1.179). Catalysed by 3-oxoacyl-[acyl-carrier-protein] synthase II: PC41400_06620, PC41400_13835, fabF.
(6) 3-Oxohexanoyl-[acp] <=> (3R)-3-Hydroxyhexanoyl-[acyl-carrier protein]. (3R)-3-Hydroxyhexanoyl-[acyl-carrier protein] + NADP+ <=> 3-Oxohexanoyl-[acp] + NADPH + H+ (R04953, EC 1.1.1.100). Catalysed by 3-oxoacyl-[acyl-carrier protein] reductase: PC41400_01255, PC41400_01385, PC41400_01460, PC41400_06635, PC41400_09525, PC41400_15425, PC41400_15995, PC41400_16095, PC41400_19580, PC41400_21100, PC41400_21895, fabG.
(7) (3R)-3-Hydroxyhexanoyl-[acyl-carrier protein] <=> trans-Hex-2-enoyl-[acp]. (3R)-3-Hydroxyhexanoyl-[acyl-carrier protein] <=> trans-Hex-2-enoyl-[acp] + H2O (R04954, EC 4.2.1.59). Catalysed by 3-hydroxyacyl-[acyl-carrier-protein] dehydratase: fabZ, PC41400_06540, PC41400_06545.
(8) trans-Hex-2-enoyl-[acp] <=> Hexanoyl-[acp]. Hexanoyl-[acp] + NAD+ <=> trans-Hex-2-enoyl-[acp] + NADH + H+ (R04955, EC 1.3.1.9). Catalysed by enoyl-[acyl-carrier protein] reductase I: PC41400_27540. Alternatively: Hexanoyl-[acp] + NADP+ <=> trans-Hex-2-enoyl-[acp] + NADPH + H+ (R04956, EC 1.3.1.10). Catalysed by enoyl-[acyl-carrier protein] reductase I: PC41400_27540.
(9) Hexanoyl-[acp] + Malonyl-[acyl-carrier protein] <=> 3-Oxooctanoyl-[acp]. Hexanoyl-[acp] + Malonyl-[acyl-carrier protein] <=> 3-Oxooctanoyl-[acp] + CO2 + Acyl-carrier protein (R04957, EC 2.3.1.179). Catalysed by 3-oxoacyl-[acyl-carrier-protein] synthase II: PC41400_06620, PC41400_13835, fabF.
(10) 3-Oxooctanoyl-[acp] <=> (3R)-3-Hydroxyoctanoyl-[acyl-carrier protein]. (3R)-3-Hydroxyoctanoyl-[acyl-carrier protein] + NADP+ <=> 3-Oxooctanoyl-[acp] + NADPH + H+ (R04536, EC 1.1.1.100). Catalysed by 3-oxoacyl-[acyl-carrier protein] reductase: PC41400_01255, PC41400_01385, PC41400_01460, PC41400_06635, PC41400_09525, PC41400_15425, PC41400_15995, PC41400_16095, PC41400_19580, PC41400_21100, PC41400_21895, fabG.
(11) (3R)-3-Hydroxyoctanoyl-[acyl-carrier protein] <=> trans-Oct-2-enoyl-[acp]. (3R)-3-Hydroxyoctanoyl-[acyl-carrier protein] <=> trans-Oct-2-enoyl-[acp] + H2O (R04537, EC 4.2.1.59). Catalysed by 3-hydroxyacyl-[acyl-carrier-protein] dehydratase: fabZ, PC41400_06540, PC41400_06545.
(12) trans-Oct-2-enoyl-[acp] <=> Octanoyl-[acp]. Octanoyl-[acp] + NAD+ <=> trans-Oct-2-enoyl-[acp] + NADH + H+ (R04958, EC 1.3.1.9). Catalysed by enoyl-[acyl-carrier protein] reductase I: PC41400_27540. Alternatively: Octanoyl-[acp] + NADP+ <=> trans-Oct-2-enoyl-[acp] + NADPH + H+ (R04959, EC 1.3.1.10). Catalysed by enoyl-[acyl-carrier protein] reductase I: PC41400_27540.
(13) Octanoyl-[acp] + Malonyl-[acyl-carrier protein] <=> 3-Oxodecanoyl-[acp]. Octanoyl-[acp] + Malonyl-[acyl-carrier protein] <=> 3-Oxodecanoyl-[acp] + CO2 + Acyl-carrier protein (R04960, EC 2.3.1.179). Catalysed by 3-oxoacyl-[acyl-carrier-protein] synthase II: PC41400_06620, PC41400_13835, fabF.
(14) 3-Oxodecanoyl-[acp] <=> (3R)-3-Hydroxydecanoyl-[acyl-carrier protein]. (3R)-3-Hydroxydecanoyl-[acyl-carrier protein] + NADP+ <=> 3-Oxodecanoyl-[acp] + NADPH (R04534, EC 1.1.1.100). Catalysed by 3-oxoacyl-[acyl-carrier protein] reductase: PC41400_01255, PC41400_01385, PC41400_01460, PC41400_06635, PC41400_09525, PC41400_15425, PC41400_15995, PC41400_16095, PC41400_19580, PC41400_21100, PC41400_21895, fabG.
(15) (3R)-3-Hydroxydecanoyl-[acyl-carrier protein] <=> trans-Dec-2-enoyl-[acp]. (3R)-3-Hydroxydecanoyl-[acyl-carrier protein] <=> trans-Dec-2-enoyl-[acp] + H2O (R04535, EC 4.2.1.59). Catalysed by 3-hydroxyacyl-[acyl-carrier-protein] dehydratase: fabZ, PC41400_06540, PC41400_06545.
(16) trans-Dec-2-enoyl-[acp] <=> Decanoyl-[acp]. Decanoyl-[acp] + NAD+ <=> trans-Dec-2-enoyl-[acp] + NADH + H+ (R04961, EC 1.3.1.9). Catalysed by enoyl-[acyl-carrier protein] reductase I: PC41400_27540. Alternatively: Decanoyl-[acp] + NADP+ <=> trans-Dec-2-enoyl-[acp] + NADPH + H+ (R04962, EC 1.3.1.10). Catalysed by enoyl-[acyl-carrier protein] reductase I: PC41400_27540.
(17) Decanoyl-[acp] + Malonyl-[acyl-carrier protein] <=> 3-Oxododecanoyl-[acp]. Decanoyl-[acp] + Malonyl-[acyl-carrier protein] <=> 3-Oxododecanoyl-[acp] + CO2 + Acyl-carrier protein (R04963, EC 2.3.1.179). Catalysed by 3-oxoacyl-[acyl-carrier-protein] synthase II: PC41400_06620, PC41400_13835, fabF.
(18) 3-Oxododecanoyl-[acp] <=> (3R)-3-Hydroxydodecanoyl-[acyl-carrier protein]. (3R)-3-Hydroxydodecanoyl-[acyl-carrier protein] + NADP+ <=> 3-Oxododecanoyl-[acp] + NADPH + H+ (R04964, EC 1.1.1.100). Catalysed by 3-oxoacyl-[acyl-carrier protein] reductase: PC41400_01255, PC41400_01385, PC41400_01460, PC41400_06635, PC41400_09525, PC41400_15425, PC41400_15995, PC41400_16095, PC41400_19580, PC41400_21100, PC41400_21895, fabG.
(19) (3R)-3-Hydroxydodecanoyl-[acyl-carrier protein] <=> trans-Dodec-2-enoyl-[acp]. (3R)-3-Hydroxydodecanoyl-[acyl-carrier protein] <=> trans-Dodec-2-enoyl-[acp] + H2O (R04965, EC 4.2.1.59). Catalysed by 3-hydroxyacyl-[acyl-carrier-protein] dehydratase: fabZ, PC41400_06540, PC41400_06545.
(20) trans-Dodec-2-enoyl-[acp] <=> Dodecanoyl-[acyl-carrier protein]. Dodecanoyl-[acyl-carrier protein] + NAD+ <=> trans-Dodec-2-enoyl-[acp] + NADH + H+ (R04724, EC 1.3.1.9). Catalysed by enoyl-[acyl-carrier protein] reductase I: PC41400_27540. Alternatively: Dodecanoyl-[acyl-carrier protein] + NADP+ <=> trans-Dodec-2-enoyl-[acp] + NADPH + H+ (R04725, EC 1.3.1.10). Catalysed by enoyl-[acyl-carrier protein] reductase I: PC41400_27540.
(21) Dodecanoyl-[acyl-carrier protein] + Malonyl-[acyl-carrier protein] <=> 3-Oxotetradecanoyl-[acp]. Dodecanoyl-[acyl-carrier protein] + Malonyl-[acyl-carrier protein] <=> 3-Oxotetradecanoyl-[acp] + CO2 + Acyl-carrier protein (R04726, EC 2.3.1.179). Catalysed by 3-oxoacyl-[acyl-carrier-protein] synthase II: PC41400_06620, PC41400_13835, fabF.
(22) 3-Oxotetradecanoyl-[acp] <=> (3R)-3-Hydroxytetradecanoyl-[acyl-carrier protein]. (3R)-3-Hydroxytetradecanoyl-[acyl-carrier protein] + NADP+ <=> 3-Oxotetradecanoyl-[acp] + NADPH + H+ (R04566, EC 1.1.1.100). Catalysed by 3-oxoacyl-[acyl-carrier protein] reductase: PC41400_01255, PC41400_01385, PC41400_01460, PC41400_06635, PC41400_09525, PC41400_15425, PC41400_15995, PC41400_16095, PC41400_19580, PC41400_21100, PC41400_21895, fabG.
(23) (3R)-3-Hydroxytetradecanoyl-[acyl-carrier protein] <=> trans-Tetradec-2-enoyl-[acp]. (3R)-3-Hydroxytetradecanoyl-[acyl-carrier protein] <=> trans-Tetradec-2-enoyl-[acp] + H2O (R04568, EC 4.2.1.59). Catalysed by 3-hydroxyacyl-[acyl-carrier-protein] dehydratase: fabZ, PC41400_06540, PC41400_06545.
(24) trans-Tetradec-2-enoyl-[acp] <=> Tetradecanoyl-[acp]. Tetradecanoyl-[acp] + NAD+ <=> trans-Tetradec-2-enoyl-[acp] + NADH + H+ (R04966, EC 1.3.1.9). Catalysed by enoyl-[acyl-carrier protein] reductase I: PC41400_27540. Alternatively: Tetradecanoyl-[acp] + NADP+ <=> trans-Tetradec-2-enoyl-[acp] + NADPH + H+ (R04967, EC 1.3.1.10). Catalysed by enoyl-[acyl-carrier protein] reductase I: PC41400_27540.
(25) Tetradecanoyl-[acp] + Malonyl-[acyl-carrier protein] <=> 3-Oxohexadecanoyl-[acp]. Tetradecanoyl-[acp] + Malonyl-[acyl-carrier protein] <=> 3-Oxohexadecanoyl-[acp] + CO2 + Acyl-carrier protein (R04968, EC 2.3.1.179). Catalysed by 3-oxoacyl-[acyl-carrier-protein] synthase II: PC41400_06620, PC41400_13835, fabF.
(26) 3-Oxohexadecanoyl-[acp] <=> (3R)-3-Hydroxypalmitoyl-[acyl-carrier protein]. (3R)-3-Hydroxypalmitoyl-[acyl-carrier protein] + NADP+ <=> 3-Oxohexadecanoyl-[acp] + NADPH + H+ (R04543, EC 1.1.1.100). Catalysed by 3-oxoacyl-[acyl-carrier protein] reductase: PC41400_01255, PC41400_01385, PC41400_01460, PC41400_06635, PC41400_09525, PC41400_15425, PC41400_15995, PC41400_16095, PC41400_19580, PC41400_21100, PC41400_21895, fabG.
(27) (3R)-3-Hydroxypalmitoyl-[acyl-carrier protein] <=> trans-Hexadec-2-enoyl-[acp]. (3R)-3-Hydroxypalmitoyl-[acyl-carrier protein] <=> trans-Hexadec-2-enoyl-[acp] + H2O (R04544, EC 4.2.1.59). Catalysed by 3-hydroxyacyl-[acyl-carrier-protein] dehydratase: fabZ, PC41400_06540, PC41400_06545.
(28) trans-Hexadec-2-enoyl-[acp] <=> Hexadecanoyl-[acp]. Hexadecanoyl-[acp] + NAD+ <=> trans-Hexadec-2-enoyl-[acp] + NADH + H+ (R04969, EC 1.3.1.9). Catalysed by enoyl-[acyl-carrier protein] reductase I: PC41400_27540. Alternatively: Hexadecanoyl-[acp] + NADP+ <=> trans-Hexadec-2-enoyl-[acp] + NADPH + H+ (R04970, EC 1.3.1.10). Catalysed by enoyl-[acyl-carrier protein] reductase I: PC41400_27540.

[Citrate cycle (TCA cycle, Krebs cycle) (module M00009, complete in this genome)]
(1) Acetyl-CoA + Oxaloacetate <=> Citrate. Citrate + CoA <=> Acetyl-CoA + H2O + Oxaloacetate (R00351, EC 2.3.3.5). Catalysed by 2-methylcitrate synthase: PC41400_08720.
(2) Citrate <=> Isocitrate. Citrate <=> cis-Aconitate + H2O (R01325, EC 4.2.1.3). Catalysed by aconitate hydratase A / 2-methylisocitrate dehydratase: acnA (PC41400_27565). Then: Isocitrate <=> cis-Aconitate + H2O (R01900, EC 4.2.1.3). Catalysed by aconitate hydratase A / 2-methylisocitrate dehydratase: acnA. Alternatively: Citrate <=> Isocitrate (R01324, EC 4.2.1.3). Catalysed by aconitate hydratase A / 2-methylisocitrate dehydratase: acnA.
(3) Isocitrate <=> 2-Oxoglutarate. Isocitrate + NADP+ <=> Oxalosuccinate + NADPH + H+ (R01899, EC 1.1.1.42). Catalysed by isocitrate dehydrogenase: PC41400_08725. Then: Oxalosuccinate <=> 2-Oxoglutarate + CO2 (R00268, EC 1.1.1.42). Catalysed by isocitrate dehydrogenase: PC41400_08725. Alternatively: Isocitrate + NADP+ <=> 2-Oxoglutarate + CO2 + NADPH + H+ (R00267, EC 1.1.1.42). Catalysed by isocitrate dehydrogenase: PC41400_08725.
(4) 2-Oxoglutarate + Enzyme N6-(lipoyl)lysine => [Dihydrolipoyllysine-residue succinyltransferase] S-succinyldihydrolipoyllysine. 2-Oxoglutarate + Thiamin diphosphate <=> 3-Carboxy-1-hydroxypropyl-ThPP + CO2 (R00621, EC 1.2.4.2). Catalysed by 2-oxoglutarate dehydrogenase E1 component: PC41400_19880. Then: 3-Carboxy-1-hydroxypropyl-ThPP + Enzyme N6-(lipoyl)lysine <=> [Dihydrolipoyllysine-residue succinyltransferase] S-succinyldihydrolipoyllysine + Thiamin diphosphate (R03316, EC 1.2.4.2). Catalysed by 2-oxoglutarate dehydrogenase E1 component: PC41400_19880. Alternatively: 2-Oxoglutarate + Enzyme N6-(lipoyl)lysine <=> [Dihydrolipoyllysine-residue succinyltransferase] S-succinyldihydrolipoyllysine + CO2 (R01700, EC 1.2.4.2). Catalysed by 2-oxoglutarate dehydrogenase E1 component: PC41400_19880.
(5) [Dihydrolipoyllysine-residue succinyltransferase] S-succinyldihydrolipoyllysine => Succinyl-CoA + Enzyme N6-(dihydrolipoyl)lysine. Succinyl-CoA + Enzyme N6-(dihydrolipoyl)lysine <=> CoA + [Dihydrolipoyllysine-residue succinyltransferase] S-succinyldihydrolipoyllysine (R02570, EC 2.3.1.61). Catalysed by 2-oxoglutarate dehydrogenase E2 component (dihydrolipoamide succinyltransferase): PC41400_19875.
(6) Enzyme N6-(dihydrolipoyl)lysine <=> Enzyme N6-(lipoyl)lysine. Enzyme N6-(dihydrolipoyl)lysine + NAD+ <=> Enzyme N6-(lipoyl)lysine + NADH + H+ (R07618, EC 1.8.1.4). Catalysed by dihydrolipoyl dehydrogenase: lpdA (PC41400_11365), lpdA (PC41400_17940), lpdA (PC41400_24000).
  Alternative to steps 4-5: 2-Oxoglutarate <=> Succinyl-CoA. 2 Reduced ferredoxin + Succinyl-CoA + CO2 + 2 H+ <=> 2 Oxidized ferredoxin + 2-Oxoglutarate + CoA (R01197, EC 1.2.7.11, 1.2.7.3). Catalysed by 2-oxoglutarate/2-oxoacid ferredoxin oxidoreductase subunit alpha: PC41400_21025; 2-oxoglutarate/2-oxoacid ferredoxin oxidoreductase subunit beta: PC41400_21020.
(7) Succinyl-CoA <=> Succinate. ATP + Succinate + CoA <=> ADP + Orthophosphate + Succinyl-CoA (R00405, EC 6.2.1.5). Catalysed by succinyl-CoA synthetase alpha subunit: PC41400_21780; succinyl-CoA synthetase beta subunit: PC41400_21785.
(8) Succinate <=> Fumarate. Quinone + Succinate <=> Hydroquinone + Fumarate (R02164, EC 1.3.5.1). Catalysed by succinate dehydrogenase flavoprotein subunit: PC41400_25390; succinate dehydrogenase iron-sulfur subunit: PC41400_25385; succinate dehydrogenase cytochrome b subunit: PC41400_25395.
(9) Fumarate <=> (S)-Malate. (S)-Malate <=> Fumarate + H2O (R01082, EC 4.2.1.2). Catalysed by fumarate hydratase, class I: PC41400_08750; fumarate hydratase, class II: aspA (PC41400_13410).
(10) (S)-Malate <=> Oxaloacetate. (S)-Malate + NAD+ <=> Oxaloacetate + NADH + H+ (R00342, EC 1.1.1.37). Catalysed by malate dehydrogenase: mdh (PC41400_08730). Alternatively: (S)-Malate + Quinone <=> Oxaloacetate + Hydroquinone (R00361, EC 1.1.5.4). Catalysed by malate dehydrogenase (quinone): PC41400_01285.

[Tetrahydrofolate biosynthesis, GTP => THF (module M00126, complete in this genome)]
(1) GTP <=> Formamidopyrimidine nucleoside triphosphate. GTP + H2O <=> Formamidopyrimidine nucleoside triphosphate (R00428, EC 3.5.4.16). Catalysed by GTP cyclohydrolase IA: folE (PC41400_27635).
(2) Formamidopyrimidine nucleoside triphosphate <=> 2,5-Diaminopyrimidine nucleoside triphosphate. Formamidopyrimidine nucleoside triphosphate + H2O <=> 2,5-Diaminopyrimidine nucleoside triphosphate + Formate (R05046, EC 3.5.4.16). Catalysed by GTP cyclohydrolase IA: folE.
(3) 2,5-Diaminopyrimidine nucleoside triphosphate <=> 2,5-Diamino-6-(5'-triphosphoryl-3',4'-trihydroxy-2'-oxopentyl)-amino-4-oxopyrimidine (R05048, EC 3.5.4.16). Catalysed by GTP cyclohydrolase IA: folE.
(4) 2,5-Diamino-6-(5'-triphosphoryl-3',4'-trihydroxy-2'-oxopentyl)-amino-4-oxopyrimidine <=> 7,8-Dihydroneopterin 3'-triphosphate. 7,8-Dihydroneopterin 3'-triphosphate + H2O <=> 2,5-Diamino-6-(5'-triphosphoryl-3',4'-trihydroxy-2'-oxopentyl)-amino-4-oxopyrimidine (R04639, EC 3.5.4.16). Catalysed by GTP cyclohydrolase IA: folE.
(5) 7,8-Dihydroneopterin 3'-triphosphate <=> Dihydroneopterin phosphate. Reaction R04638. No gene is listed for this step.
(6) Dihydroneopterin phosphate <=> 7,8-Dihydroneopterin. Reaction R04621. No gene is listed for this step.
  Alternative to steps 5-6: 7,8-Dihydroneopterin 3'-triphosphate <=> 7,8-Dihydroneopterin. 7,8-Dihydroneopterin 3'-triphosphate + 3 H2O <=> 7,8-Dihydroneopterin + 3 Orthophosphate (R04620, EC 3.1.3.1). Catalysed by alkaline phosphatase: PC41400_22990, PC41400_23675.
(7) 7,8-Dihydroneopterin <=> 6-(Hydroxymethyl)-7,8-dihydropterin. 7,8-Dihydroneopterin <=> Glycolaldehyde + 6-(Hydroxymethyl)-7,8-dihydropterin (R03504, EC 4.1.2.25). Catalysed by 7,8-dihydroneopterin aldolase/epimerase/oxygenase: folB (PC41400_03290).
(8) 6-(Hydroxymethyl)-7,8-dihydropterin <=> 6-Hydroxymethyl-7,8-dihydropterin diphosphate. ATP + 6-(Hydroxymethyl)-7,8-dihydropterin <=> AMP + 6-Hydroxymethyl-7,8-dihydropterin diphosphate (R03503, EC 2.7.6.3). Catalysed by 2-amino-4-hydroxy-6-hydroxymethyldihydropteridine diphosphokinase: folK (PC41400_03295).
(9) From the product of step 7: 6-(Hydroxymethyl)-7,8-dihydropterin <=> Dihydropteroate. 6-(Hydroxymethyl)-7,8-dihydropterin + 4-Aminobenzoate <=> Dihydropteroate + H2O (R03066, EC 2.5.1.15). Catalysed by dihydropteroate synthase: folP (PC41400_03285).
(10) From the product of step 8: 6-Hydroxymethyl-7,8-dihydropterin diphosphate <=> Dihydropteroate. 6-Hydroxymethyl-7,8-dihydropterin diphosphate + 4-Aminobenzoate <=> Diphosphate + Dihydropteroate (R03067, EC 2.5.1.15). Catalysed by dihydropteroate synthase: folP.
(11) Dihydropteroate <=> Dihydrofolate. ATP + Dihydropteroate + L-Glutamate <=> ADP + Orthophosphate + Dihydrofolate (R02237, EC 6.3.2.12, 6.3.2.17). Catalysed by dihydrofolate synthase / folylpolyglutamate synthase: PC41400_24470.
(12) Dihydrofolate <=> Tetrahydrofolate. Tetrahydrofolate + NAD+ <=> Dihydrofolate + NADH + H+ (R00936, EC 1.5.1.3). Catalysed by dihydrofolate reductase: PC41400_06745. Alternatively: Tetrahydrofolate + NADP+ <=> Dihydrofolate + NADPH + H+ (R00939, EC 1.5.1.3). Catalysed by dihydrofolate reductase: PC41400_06745.

[De novo purine biosynthesis, PRPP + glutamine => IMP (module M00048, complete in this genome)]
(1) 5-Phospho-alpha-D-ribose 1-diphosphate + L-Glutamine <=> 5-Phosphoribosylamine. 5-Phosphoribosylamine + Diphosphate + L-Glutamate <=> L-Glutamine + 5-Phospho-alpha-D-ribose 1-diphosphate + H2O (R01072, EC 2.4.2.14). Catalysed by amidophosphoribosyltransferase: PC41400_27340.
(2) 5-Phosphoribosylamine <=> 5'-Phosphoribosylglycinamide. ATP + 5-Phosphoribosylamine + Glycine <=> ADP + Orthophosphate + 5'-Phosphoribosylglycinamide (R04144, EC 6.3.4.13). Catalysed by phosphoribosylamine---glycine ligase: PC41400_27320.
(3) 5'-Phosphoribosylglycinamide <=> 5'-Phosphoribosyl-N-formylglycinamide. 10-Formyltetrahydrofolate + 5'-Phosphoribosylglycinamide <=> Tetrahydrofolate + 5'-Phosphoribosyl-N-formylglycinamide (R04325, EC 2.1.2.2). Catalysed by phosphoribosylglycinamide formyltransferase 1: PC41400_27330. Alternatively: Formate + ATP + 5'-Phosphoribosylglycinamide <=> ADP + Orthophosphate + 5'-Phosphoribosyl-N-formylglycinamide (R06974, EC 6.3.1.21). Catalysed by phosphoribosylglycinamide formyltransferase 2: purT (PC41400_13340).
(4) 5'-Phosphoribosyl-N-formylglycinamide <=> 2-(Formamido)-N1-(5'-phosphoribosyl)acetamidine. ATP + 5'-Phosphoribosyl-N-formylglycinamide + L-Glutamine + H2O <=> ADP + Orthophosphate + 2-(Formamido)-N1-(5'-phosphoribosyl)acetamidine + L-Glutamate (R04463, EC 6.3.5.3). Catalysed by phosphoribosylformylglycinamidine synthase subunit PurS: PC41400_27355; phosphoribosylformylglycinamidine synthase subunit PurQ / glutaminase: PC41400_27350; phosphoribosylformylglycinamidine synthase subunit PurL: PC41400_27345.
(5) 2-(Formamido)-N1-(5'-phosphoribosyl)acetamidine <=> Aminoimidazole ribotide. ATP + 2-(Formamido)-N1-(5'-phosphoribosyl)acetamidine <=> ADP + Orthophosphate + Aminoimidazole ribotide (R04208, EC 6.3.3.1). Catalysed by phosphoribosylformylglycinamidine cyclo-ligase: PC41400_27335.
(6) Aminoimidazole ribotide <=> 5-Carboxyamino-1-(5-phospho-D-ribosyl)imidazole. ATP + Aminoimidazole ribotide + HCO3- <=> ADP + Orthophosphate + 5-Carboxyamino-1-(5-phospho-D-ribosyl)imidazole (R07404, EC 6.3.4.18). Catalysed by 5-(carboxyamino)imidazole ribonucleotide synthase: PC41400_27370.
(7) 5-Carboxyamino-1-(5-phospho-D-ribosyl)imidazole <=> 1-(5-Phospho-D-ribosyl)-5-amino-4-imidazolecarboxylate (R07405, EC 5.4.99.18). Catalysed by 5-(carboxyamino)imidazole ribonucleotide mutase: purE (PC41400_27375).
(8) 1-(5-Phospho-D-ribosyl)-5-amino-4-imidazolecarboxylate <=> 1-(5'-Phosphoribosyl)-5-amino-4-(N-succinocarboxamide)-imidazole. ATP + 1-(5-Phospho-D-ribosyl)-5-amino-4-imidazolecarboxylate + L-Aspartate <=> ADP + Orthophosphate + 1-(5'-Phosphoribosyl)-5-amino-4-(N-succinocarboxamide)-imidazole (R04591, EC 6.3.2.6). Catalysed by phosphoribosylaminoimidazole-succinocarboxamide synthase: PC41400_27360.
(9) 1-(5'-Phosphoribosyl)-5-amino-4-(N-succinocarboxamide)-imidazole <=> 1-(5'-Phosphoribosyl)-5-amino-4-imidazolecarboxamide. 1-(5'-Phosphoribosyl)-5-amino-4-(N-succinocarboxamide)-imidazole <=> Fumarate + 1-(5'-Phosphoribosyl)-5-amino-4-imidazolecarboxamide (R04559, EC 4.3.2.2). Catalysed by adenylosuccinate lyase: PC41400_27365.
(10) 1-(5'-Phosphoribosyl)-5-amino-4-imidazolecarboxamide <=> 1-(5'-Phosphoribosyl)-5-formamido-4-imidazolecarboxamide. 10-Formyltetrahydrofolate + 1-(5'-Phosphoribosyl)-5-amino-4-imidazolecarboxamide <=> Tetrahydrofolate + 1-(5'-Phosphoribosyl)-5-formamido-4-imidazolecarboxamide (R04560, EC 2.1.2.3). Catalysed by phosphoribosylaminoimidazolecarboxamide formyltransferase / IMP cyclohydrolase: purH (PC41400_27325).
(11) 1-(5'-Phosphoribosyl)-5-formamido-4-imidazolecarboxamide <=> IMP. IMP + H2O <=> 1-(5'-Phosphoribosyl)-5-formamido-4-imidazolecarboxamide (R01127, EC 3.5.4.10). Catalysed by phosphoribosylaminoimidazolecarboxamide formyltransferase / IMP cyclohydrolase: purH.

[Pentose phosphate pathway (Pentose phosphate cycle) (module M00004, complete in this genome)]
(1) beta-D-Glucose 6-phosphate <=> D-Glucono-1,5-lactone 6-phosphate. beta-D-Glucose 6-phosphate + NADP+ <=> D-Glucono-1,5-lactone 6-phosphate + NADPH + H+ (R02736, EC 1.1.1.363, 1.1.1.49). Catalysed by glucose-6-phosphate 1-dehydrogenase: PC41400_25985. Alternatively: beta-D-Glucose 6-phosphate + NAD+ <=> D-Glucono-1,5-lactone 6-phosphate + NADH + H+ (R10907, EC 1.1.1.363). Catalysed by glucose-6-phosphate 1-dehydrogenase: PC41400_25985.
(2) D-Glucono-1,5-lactone 6-phosphate <=> 6-Phospho-D-gluconate. D-Glucono-1,5-lactone 6-phosphate + H2O <=> 6-Phospho-D-gluconate (R02035, EC 3.1.1.31). Catalysed by 6-phosphogluconolactonase: PC41400_20380.
(3) 6-Phospho-D-gluconate <=> D-Ribulose 5-phosphate. 6-Phospho-D-gluconate + NADP+ <=> D-Ribulose 5-phosphate + CO2 + NADPH + H+ (R01528, EC 1.1.1.44). Catalysed by 6-phosphogluconate dehydrogenase: gnd (PC41400_20555), PC41400_22385. Alternatively: 6-Phospho-D-gluconate + NAD+ <=> D-Ribulose 5-phosphate + CO2 + NADH + H+ (R10221, EC 1.1.1.343). Catalysed by 6-phosphogluconate dehydrogenase: gnd, PC41400_22385.
(4) D-Ribulose 5-phosphate <=> D-Xylulose 5-phosphate (R01529, EC 5.1.3.1). Catalysed by ribulose-phosphate 3-epimerase: PC41400_22075.
(5) From the product of step 3: D-Ribulose 5-phosphate <=> D-Ribose 5-phosphate. D-Ribose 5-phosphate <=> D-Ribulose 5-phosphate (R01056, EC 5.3.1.6). Catalysed by ribose 5-phosphate isomerase B: rpiB (PC41400_02370).
(6) D-Ribose 5-phosphate + D-Xylulose 5-phosphate <=> Sedoheptulose 7-phosphate + D-Glyceraldehyde 3-phosphate. Sedoheptulose 7-phosphate + D-Glyceraldehyde 3-phosphate <=> D-Ribose 5-phosphate + D-Xylulose 5-phosphate (R01641, EC 2.2.1.1). Catalysed by transketolase: tkt (PC41400_05630).
(7) Sedoheptulose 7-phosphate + D-Glyceraldehyde 3-phosphate <=> D-Erythrose 4-phosphate + D-Fructose 6-phosphate (R08575, EC 2.2.1.2). Catalysed by transaldolase: fsa (PC41400_10045).
(8) D-Erythrose 4-phosphate + D-Xylulose 5-phosphate <=> D-Fructose 6-phosphate + D-Glyceraldehyde 3-phosphate. D-Fructose 6-phosphate + D-Glyceraldehyde 3-phosphate <=> D-Erythrose 4-phosphate + D-Xylulose 5-phosphate (R01067, EC 2.2.1.1). Catalysed by transketolase: tkt.
(9) D-Fructose 6-phosphate <=> alpha-D-Glucose 6-phosphate. alpha-D-Glucose 6-phosphate <=> D-Fructose 6-phosphate (R13199, EC 5.3.1.9). Catalysed by glucose-6-phosphate isomerase: PC41400_05645.
(10) alpha-D-Glucose 6-phosphate <=> beta-D-Glucose 6-phosphate (R02739, EC 5.3.1.9). Catalysed by glucose-6-phosphate isomerase: PC41400_05645.

[Valine/isoleucine biosynthesis, pyruvate => valine / 2-oxobutanoate => isoleucine (module M00019, complete in this genome)]
(1) Pyruvate <=> (S)-2-Acetolactate. (S)-2-Acetolactate + CO2 <=> 2 Pyruvate (R00226, EC 2.2.1.6). Catalysed by acetolactate synthase I/II/III large subunit: ilvB (PC41400_05850), PC41400_16245; acetolactate synthase I/III small subunit: PC41400_05855.
(2) (S)-2-Acetolactate <=> 3-Hydroxy-3-methyl-2-oxobutanoic acid (R05071, EC 1.1.1.86). Catalysed by ketol-acid reductoisomerase: PC41400_05860.
(3) 3-Hydroxy-3-methyl-2-oxobutanoic acid => (R)-2,3-Dihydroxy-3-methylbutanoate. (R)-2,3-Dihydroxy-3-methylbutanoate + NADP+ <=> 3-Hydroxy-3-methyl-2-oxobutanoic acid + NADPH + H+ (R04440, EC 1.1.1.86). Catalysed by ketol-acid reductoisomerase: PC41400_05860.
  Alternative to steps 2-3: (S)-2-Acetolactate => (R)-2,3-Dihydroxy-3-methylbutanoate. (R)-2,3-Dihydroxy-3-methylbutanoate + NADP+ <=> (S)-2-Acetolactate + NADPH + H+ (R04439, EC 1.1.1.86). Catalysed by ketol-acid reductoisomerase: PC41400_05860.
(4) (R)-2,3-Dihydroxy-3-methylbutanoate <=> 3-Methyl-2-oxobutanoic acid. (R)-2,3-Dihydroxy-3-methylbutanoate <=> 3-Methyl-2-oxobutanoic acid + H2O (R04441, EC 4.2.1.9). Catalysed by dihydroxy-acid dehydratase: ilvD (PC41400_16405).
(5) 3-Methyl-2-oxobutanoic acid <=> L-Valine. L-Valine + 2-Oxoglutarate <=> 3-Methyl-2-oxobutanoic acid + L-Glutamate (R01214, EC 2.6.1.42). Catalysed by branched-chain amino acid aminotransferase: ilvE (PC41400_24315).
(6) New starting compound: 2-Oxobutanoate <=> (S)-2-Aceto-2-hydroxybutanoate. Pyruvate + 2-Oxobutanoate <=> (S)-2-Aceto-2-hydroxybutanoate + CO2 (R08648, EC 2.2.1.6). Catalysed by acetolactate synthase I/II/III large subunit: ilvB, PC41400_16245; acetolactate synthase I/III small subunit: PC41400_05855.
(7) (S)-2-Aceto-2-hydroxybutanoate <=> (R)-3-Hydroxy-3-methyl-2-oxopentanoate (R05069, EC 1.1.1.86). Catalysed by ketol-acid reductoisomerase: PC41400_05860.
(8) (R)-3-Hydroxy-3-methyl-2-oxopentanoate => (R)-2,3-Dihydroxy-3-methylpentanoate. (R)-2,3-Dihydroxy-3-methylpentanoate + NADP+ <=> (R)-3-Hydroxy-3-methyl-2-oxopentanoate + NADPH + H+ (R05068, EC 1.1.1.86). Catalysed by ketol-acid reductoisomerase: PC41400_05860.
(9) (R)-2,3-Dihydroxy-3-methylpentanoate <=> (S)-3-Methyl-2-oxopentanoic acid. (R)-2,3-Dihydroxy-3-methylpentanoate <=> (S)-3-Methyl-2-oxopentanoic acid + H2O (R05070, EC 4.2.1.9). Catalysed by dihydroxy-acid dehydratase: ilvD.
(10) (S)-3-Methyl-2-oxopentanoic acid <=> L-Isoleucine. L-Isoleucine + 2-Oxoglutarate <=> (S)-3-Methyl-2-oxopentanoic acid + L-Glutamate (R02199, EC 2.6.1.42). Catalysed by branched-chain amino acid aminotransferase: ilvE.

[Methionine salvage pathway (module M00034, complete in this genome)]
(1) L-Methionine <=> S-Adenosyl-L-methionine. Orthophosphate + Diphosphate + S-Adenosyl-L-methionine <=> ATP + L-Methionine + H2O (R00177, EC 2.5.1.6). Catalysed by S-adenosylmethionine synthetase: PC41400_02610.
(2) S-Adenosyl-L-methionine <=> S-Adenosylmethioninamine. S-Adenosyl-L-methionine + H+ <=> S-Adenosylmethioninamine + CO2 (R00178, EC 4.1.1.50). Catalysed by S-adenosylmethionine decarboxylase: PC41400_24645, speD (PC41400_26745).
(3) S-Adenosylmethioninamine <=> 5'-Methylthioadenosine. S-Adenosylmethioninamine + Putrescine <=> 5'-Methylthioadenosine + Spermidine (R01920, EC 2.5.1.16). Catalysed by spermidine synthase: PC41400_29450.
(4) 5'-Methylthioadenosine <=> 5-Methylthio-D-ribose. 5'-Methylthioadenosine + H2O <=> Adenine + 5-Methylthio-D-ribose (R01401, EC 3.2.2.9). Catalysed by adenosylhomocysteine nucleosidase: PC41400_22310.
(5) 5-Methylthio-D-ribose <=> S-Methyl-5-thio-D-ribose 1-phosphate. ATP + 5-Methylthio-D-ribose <=> ADP + S-Methyl-5-thio-D-ribose 1-phosphate (R04143, EC 2.7.1.100). Catalysed by 5-methylthioribose kinase: PC41400_08320.
  Alternative to steps 4-5: 5'-Methylthioadenosine <=> S-Methyl-5-thio-D-ribose 1-phosphate. 5'-Methylthioadenosine + Orthophosphate <=> Adenine + S-Methyl-5-thio-D-ribose 1-phosphate (R01402, EC 2.4.2.28). Catalysed by purine-nucleoside/S-methyl-5'-thioadenosine phosphorylase / adenosine deaminase: PC41400_22755.
(6) S-Methyl-5-thio-D-ribose 1-phosphate <=> S-Methyl-5-thio-D-ribulose 1-phosphate (R04420, EC 5.3.1.23). Catalysed by methylthioribose-1-phosphate isomerase: mtnA (PC41400_08315).
(7) S-Methyl-5-thio-D-ribulose 1-phosphate <=> 2,3-Diketo-5-methylthiopentyl-1-phosphate. S-Methyl-5-thio-D-ribulose 1-phosphate <=> 2,3-Diketo-5-methylthiopentyl-1-phosphate + H2O (R07392, EC 4.2.1.109). Catalysed by methylthioribulose-1-phosphate dehydratase: mtnB (PC41400_12045).
(8) 2,3-Diketo-5-methylthiopentyl-1-phosphate <=> 2-Hydroxy-3-keto-5-methylthiopentenyl-1-phosphate (R07393, EC 5.3.2.5). Catalysed by 2,3-diketo-5-methylthiopentyl-1-phosphate enolase: PC41400_12055.
(9) 2-Hydroxy-3-keto-5-methylthiopentenyl-1-phosphate <=> 1,2-Dihydroxy-5-(methylthio)pent-1-en-3-one. 2-Hydroxy-3-keto-5-methylthiopentenyl-1-phosphate + H2O <=> 1,2-Dihydroxy-5-(methylthio)pent-1-en-3-one + Orthophosphate (R07394, EC 3.1.3.87). Catalysed by 2-hydroxy-3-keto-5-methylthiopentenyl-1-phosphate phosphatase: PC41400_12050.
(10) 1,2-Dihydroxy-5-(methylthio)pent-1-en-3-one <=> 4-Methylthio-2-oxobutanoic acid. 1,2-Dihydroxy-5-(methylthio)pent-1-en-3-one + Oxygen <=> 4-Methylthio-2-oxobutanoic acid + Formate (R07364, EC 1.13.11.54). Catalysed by 1,2-dihydroxy-3-keto-5-methylthiopentene dioxygenase: PC41400_13100.
